AGORA2 Escherichia coli HS: Glycolysis/gluconeogenesis
Organism: Escherichia coli HS
38 reactions and 71 genes.

1. 6-phospho-beta-glucosidase (6PHBG), EC 3.2.1.86
   H2O + Salicin 6-phosphate -> 2-(Hydroxymethyl)phenol + D-Glucose 6-phosphate  (cytosol)
   Genes: WP_000012627.1 or WP_000643242.1 or WP_000078741.1 or ECHS_RS15105 or ECHS_RS07990 or WP_001338826.1 or ECHS_RS19390 or WP_000110363.1

2. alpha-D-Glucose 6-phosphate ketol-isomerase (G6PI), EC 5.3.1.9
   D-Glucose 6-phosphate <-> beta-D-glucose 6-phosphate  (cytosol)
   Genes: ECHS_RS20985 or WP_000790009.1

3. beta-D-Glucose 6-phosphate ketol-isomerase (G6PI3), EC 5.3.1.9
   beta-D-glucose 6-phosphate <-> D-Fructose 6-phosphate  (cytosol)
   Genes: WP_000790009.1 or ECHS_RS20985

4. Phosphofructokinase (PFK), EC 2.7.1.11
   ATP + D-Fructose 6-phosphate -> ADP + D-Fructose 1,6-bisphosphate + H+  (cytosol)
   Genes: 331112.6.1765_23.peg or 331112.6.4037_22.peg

5. Fructose-Bisphosphate Aldolase (FBA), EC 4.1.2.13
   D-Fructose 1,6-bisphosphate <-> Dihydroxyacetone phosphate + Glyceraldehyde 3-phosphate  (cytosol)
   Genes: 331112.6.2185_4.peg or 331112.6.3013_5.peg

6. Triose-Phosphate Isomerase (TPI), EC 5.3.1.1
   Dihydroxyacetone phosphate <-> Glyceraldehyde 3-phosphate  (cytosol)
   Genes: 331112.6.4041_45.peg

7. Glyceraldehyde-3-Phosphate Dehydrogenase (GAPD), EC 1.2.1.12, 1.2.1.59
   Glyceraldehyde 3-phosphate + NAD+ + phosphate <-> 3-Phospho-D-glyceroyl phosphate + H+ + NADH  (cytosol)
   Genes: 331112.6.1466_11.peg

8. Acylphosphatase (ACYP), EC 3.6.1.7
   3-Phospho-D-glyceroyl phosphate + H2O -> 3-Phospho-D-glycerate + H+ + phosphate  (cytosol)
   Genes: ECHS_RS05285

9. Phosphoglycerate Kinase (PGK), EC 2.7.2.3
   3-Phospho-D-glycerate + ATP <-> 3-Phospho-D-glyceroyl phosphate + ADP  (cytosol)
   Genes: 331112.6.3014_30.peg

10. Diphosphoglyceromutase (DPGM), EC 5.4.2.4
   3-Phospho-D-glyceroyl phosphate <-> 2,3-bisphosphonato-D-glycerate(5-) + H+  (cytosol)
   Genes: ECHS_RS10790

11. Phosphoglycerate Mutase (PGM), EC 5.4.2.1, 5.4.2.11, 5.4.2.12
   D-Glycerate 2-phosphate <-> 3-Phospho-D-glycerate  (cytosol)
   Genes: 331112.6.3736_34.peg or 331112.6.4514_33.peg or 331112.6.778_33.peg

12. Fructose-Bisphosphatase (FBP), EC 3.1.3.11
   D-Fructose 1,6-bisphosphate + H2O -> D-Fructose 6-phosphate + phosphate  (cytosol)
   Genes: 331112.6.3018_10.peg or 331112.6.4047_10.peg or 331112.6.4370_8.peg

13. Glucose-6-Phosphate Isomerase (PGI), EC 5.3.1.9
   D-Glucose 6-phosphate <-> D-Fructose 6-phosphate  (cytosol)
   Genes: 331112.6.4146_27.peg

14. phosphoglucomutase (PGMT2), EC 5.4.2.2
   beta D-Glucose 1-phosphate <-> beta-D-glucose 6-phosphate  (cytosol)
   Genes: (ECHS_RS07065 or WP_000775794.1) or (WP_000775794.1 or ECHS_RS07065)

15. Phosphoglucomutase (PGMT), EC 5.4.2.2, 5.4.2.5, 5.4.2.8
   D-Glucose 1-phosphate <-> D-Glucose 6-phosphate  (cytosol)
   Genes: (WP_001297249.1 or ECHS_RS03595) or (ECHS_RS07065 or WP_000775794.1)

16. Salicin 6 phosphate glucohydrolase (6PHBG2), EC 3.2.1.86
   H2O + Salicin 6-phosphate -> 2-(Hydroxymethyl)phenol + beta-D-glucose 6-phosphate  (cytosol)
   Genes: ECHS_RS14070 or (ECHS_RS07990 or ECHS_RS15105 or WP_000643242.1 or WP_000078741.1 or WP_000012627.1 or WP_000110363.1 or ECHS_RS19390 or WP_001338826.1) or (ECHS_RS15105 or ECHS_RS07990 or WP_000012627.1 or WP_000643242.1 or WP_000078741.1 or ECHS_RS19390 or WP_000110363.1 or WP_001338826.1)

17. Arbutin 6-phosphate glucohydrolase (AB6PGH), EC 3.2.1.86
   Arbutin 6-phosphate + H2O -> D-Glucose 6-phosphate + Hydroquinone  (cytosol)
   Genes: WP_001338826.1 or ECHS_RS19390 or WP_000110363.1 or WP_000012627.1 or WP_000643242.1 or WP_000078741.1 or ECHS_RS15105 or ECHS_RS07990

18. Arbutin 6-phosphate glucohydrolase (AB6PGH2), EC 3.2.1.86
   Arbutin 6-phosphate + H2O -> beta-D-glucose 6-phosphate + Hydroquinone  (cytosol)
   Genes: ECHS_RS14070 or (ECHS_RS07990 or ECHS_RS15105 or WP_000643242.1 or WP_000078741.1 or WP_000012627.1 or WP_000110363.1 or ECHS_RS19390 or WP_001338826.1) or (ECHS_RS07990 or ECHS_RS15105 or WP_000643242.1 or WP_000078741.1 or WP_000012627.1 or WP_000110363.1 or ECHS_RS19390 or WP_001338826.1)

19. alpha-D-Hexose 1-phosphate 1,6-phosphomutase (AHPPM)
   alpha-D-Hexose 1-phosphate <-> alpha-D-Hexose 6-phosphate  (cytosol)
   Genes: ECHS_RS07065 or WP_000775794.1

20. alcohol dehydrogenase (ethanol) (ALCD2x), EC 1.1.1.1, 1.1.1.71
   Ethanol + NAD+ <-> Acetaldehyde + H+ + NADH  (cytosol)
   Genes: (ECHS_RS18690 or WP_000855625.1 or ECHS_RS01970 or ECHS_RS22275 or WP_001058802.1 or ECHS_RS20205 or WP_001349988.1 or ECHS_RS06645 or ECHS_RS07715) or (WP_001058802.1 or ECHS_RS20205 or ECHS_RS01970 or ECHS_RS22275 or WP_000855625.1 or ECHS_RS18690 or ECHS_RS07715 or ECHS_RS06645 or WP_001349988.1)

21. Aldehyde Dehydrogenase (Acetaldehyde, NAD) (ALDD2x), EC 1.2.1.3, 1.2.1.5
   Acetaldehyde + H2O + NAD+ -> Acetate + 2 H+ + NADH  (cytosol)
   Genes: WP_000153502.1 or WP_000183976.1 or WP_001075673.1 or WP_000138627.1 or WP_000115916.1

22. Acetyl Coenzyme A Synthetase (ACS), EC 6.2.1.1
   Acetate + ATP + CoA -> Acetyl-CoA + AMP + Diphosphate  (cytosol)
   Genes: WP_000078209.1 or ECHS_RS21230

23. pyruvate dehydrogenase (dihydrolipoamide) reversible (PDHbr), EC 2.3.1.12
   S-Acetyldihydrolipoamide + CoA <-> Acetyl-CoA + dihydrolipoamide  (cytosol)
   Genes: ECHS_RS00590

24. pyruvate dehydrogenase (dihydrolipoamide dehydrogenase) (PDHc), EC 1.8.1.4
   dihydrolipoamide + NAD+ -> H+ + lipoamide + NADH  (cytosol)
   Genes: ECHS_RS00595 or ECHS_RS00595 or ECHS_RS01805

25. aldehyde dehydrogenase D glyceraldehyde NAD (ALDD8x)
   D-Glyceraldehyde + H2O + NAD+ -> D-glycerate + 2 H+ + NADH  (cytosol)
   Genes: WP_001075673.1 or WP_000115916.1 or WP_000138627.1 or WP_000183976.1 or WP_000153502.1

26. 6-phospho-beta-glucosidase (BGLA1), EC 3.2.1.86
   6-Phospho-beta-D-glucosyl-(1,4)-D-glucose + H2O -> D-Glucose 6-phosphate + D-glucose  (cytosol)
   Genes: (WP_001338826.1 or WP_000110363.1 or ECHS_RS19390 or WP_000643242.1 or WP_000078741.1 or WP_000012627.1 or ECHS_RS07990 or ECHS_RS15105) or (WP_001338826.1 or WP_000110363.1 or ECHS_RS19390 or WP_000643242.1 or WP_000078741.1 or WP_000012627.1 or ECHS_RS07990 or ECHS_RS15105)

27. aldose 1-epimerase (glucose), reversible (GALM1r), EC 5.1.3.3
   beta D-glucose <-> D-glucose  (cytosol)
   Genes: (ECHS_RS20220 or ECHS_RS03960) or ECHS_RS03975

28. Hexokinase (D-Glucose:ATP) (HEX1), EC 2.7.1.1, 2.7.1.2
   ATP + D-glucose -> ADP + D-Glucose 6-phosphate + H+  (cytosol)
   Genes: ECHS_RS12490 or WP_000170346.1

29. Enolase (ENO), EC 4.2.1.11
   D-Glycerate 2-phosphate <-> H2O + Phosphoenolpyruvate  (cytosol)
   Genes: 331112.6.2857_3.peg

30. Pyruvate Kinase (PYK), EC 2.7.1.40
   ADP + H+ + Phosphoenolpyruvate -> ATP + Pyruvate  (cytosol)
   Genes: 331112.6.1719_36.peg or 331112.6.1908_36.peg

31. L-Lactate Dehydrogenase (LDH_L), EC 1.1.1.27
   L-lactate + NAD+ <-> H+ + NADH + Pyruvate  (cytosol)
   Genes: ECHS_RS18795 or ECHS_RS18795

32. phosphoenolpyruvate synthase (PPS), EC 2.7.9.2
   ATP + H2O + Pyruvate -> AMP + 2 H+ + Phosphoenolpyruvate + phosphate  (cytosol)
   Genes: ECHS_RS08825 or WP_000069375.1

33. fructose-1-phosphate kinase (FRUK), EC 2.7.1.56
   ATP + D-Fructose 1-phosphate -> ADP + D-Fructose 1,6-bisphosphate + H+  (cytosol)
   Genes: ((ECHS_RS11430 or WP_000091263.1) and unknown gene) or (ECHS_RS03965 or WP_000053420.1)

34. Glucose-1-phosphatase, irreversible (G1PPi)
   D-Glucose 1-phosphate + H2O -> D-glucose + phosphate  (cytosol)
   Genes: ECHS_RS05460

35. glucose-1-phosphate adenylyltransferase (GLGC), EC 2.7.7.27
   ATP + D-Glucose 1-phosphate + H+ -> ADP alpha-D-glucoside(2-) + Diphosphate  (cytosol)
   Genes: (ECHS_RS17870 or WP_000253975.1) and unknown gene

36. ATPD-glucose 6-phosphotransferase (HEXb), EC 2.7.1.1
   ATP + beta D-glucose -> ADP + beta-D-glucose 6-phosphate + H+  (cytosol)
   Genes: WP_000170346.1 or ECHS_RS12490

37. 3-Phospho-D-erythronate hydro-lyase (PEHL)
   3-Phospho-D-erythronate <-> H2O + Phosphoenol-4-deoxy-3-tetrulosonate  (cytosol)
   Genes: WP_001255632.1 or ECHS_RS11915

38. Phosphofructokinase (PFK_2), EC 2.7.1.11
   ATP + D-Tagatose 6-phosphate -> ADP + H+ + D-Tagatose 1,6-biphosphate  (cytosol)
   Genes: (unknown gene and (WP_000091263.1 or ECHS_RS11430)) or ECHS_RS20400 or (ECHS_RS03965 or WP_000053420.1)

Genes: WP_000012627.1, WP_000643242.1, WP_000078741.1, ECHS_RS15105, ECHS_RS07990, WP_001338826.1, ECHS_RS19390, WP_000110363.1, ECHS_RS14070, WP_000078209.1, ECHS_RS21230, ECHS_RS05285, ECHS_RS07065, WP_000775794.1, ECHS_RS18690, WP_000855625.1, ECHS_RS01970, ECHS_RS22275, WP_001058802.1, ECHS_RS20205, WP_001349988.1, ECHS_RS06645, ECHS_RS07715, WP_000153502.1, WP_000183976.1, WP_001075673.1, WP_000138627.1, WP_000115916.1, ECHS_RS10790, 331112.6.2857_3.peg, 331112.6.2185_4.peg, 331112.6.3013_5.peg, 331112.6.3018_10.peg, 331112.6.4047_10.peg, 331112.6.4370_8.peg, ECHS_RS11430, WP_000091263.1, ECHS_RS03965, WP_000053420.1, ECHS_RS05460, ECHS_RS20985, WP_000790009.1, ECHS_RS20220, ECHS_RS03960, ECHS_RS03975, 331112.6.1466_11.peg, ECHS_RS17870, WP_000253975.1, ECHS_RS12490, WP_000170346.1, ECHS_RS18795, ECHS_RS00590, ECHS_RS00595, ECHS_RS01805, WP_001255632.1, ECHS_RS11915, 331112.6.1765_23.peg, 331112.6.4037_22.peg, ECHS_RS20400, 331112.6.4146_27.peg, 331112.6.3014_30.peg, 331112.6.3736_34.peg, 331112.6.4514_33.peg, 331112.6.778_33.peg, WP_001297249.1, ECHS_RS03595, ECHS_RS08825, WP_000069375.1, 331112.6.1719_36.peg, 331112.6.1908_36.peg, 331112.6.4041_45.peg